A KEGG organism pathway
Organism: Streptomyces peucetius subsp. caesius (Prokaryotes > Bacteria > Actinomycetota > Streptomyces) (part 7 of 8)
The steps and any description are KEGG's general ones. This genome's genes are matched to them by orthology.

Further reactions
* Uracil <=> Cytosine. Cytosine + H2O <=> Uracil + Ammonia (R00974, EC 3.5.4.1). Catalysed by cytosine/creatinine deaminase: CGZ69_20910; cytosine/creatinine deaminase: CGZ69_20445.
* Uracil <=> Pseudouridine 5'-phosphate. Uracil + D-Ribose 5-phosphate <=> Pseudouridine 5'-phosphate + H2O (R01055, EC 4.2.1.70). Catalysed by pseudouridylate synthase: CGZ69_08445.
* CDP <=> CMP. ATP + CMP <=> ADP + CDP (R00512, EC 2.7.4.25). Catalysed by CMP/dCMP kinase: CGZ69_07395.
* dCTP <=> dUTP. dCTP + H2O <=> dUTP + Ammonia (R02325, EC 3.5.4.13). Catalysed by dCTP deaminase: CGZ69_18990.
* dUDP <=> dUMP. ATP + dUMP <=> ADP + dUDP (R02098, EC 2.7.4.9). Catalysed by dTMP kinase: CGZ69_10210.
* L-3-Aminobutyryl-CoA <=> Crotonoyl-CoA. L-3-Aminobutyryl-CoA <=> Crotonoyl-CoA + Ammonia (R03030, EC 4.3.1.14). Catalysed by 3-aminobutyryl-CoA ammonia-lyase: CGZ69_32325.
* D-Proline <=> 1-Pyrroline-2-carboxylate. D-Proline + Oxygen <=> 1-Pyrroline-2-carboxylate + Hydrogen peroxide (R02894, EC 1.4.3.3). Catalysed by D-amino-acid oxidase: CGZ69_29245, CGZ69_31770.
* L-Serine <=> D-Serine (R00589, EC 5.1.1.10). Catalysed by amino-acid racemase: CGZ69_13875.
* L-Serine <=> Dehydroalanine. L-Serine <=> Dehydroalanine + H2O (R00590, EC 4.3.1.17). Catalysed by L-serine dehydratase: CGZ69_25335.
* L-Serine <=> L-Cysteine. L-Serine + Hydrogen sulfide <=> L-Cysteine + H2O (R00891, EC 4.2.1.22). Catalysed by cystathionine beta-synthase: CGZ69_13955.
* L-Serine <=> 5,10-Methylenetetrahydromethanopterin. L-Serine + 5,6,7,8-Tetrahydromethanopterin <=> 5,10-Methylenetetrahydromethanopterin + Glycine + H2O (R09099, EC 2.1.2.1). Catalysed by glycine hydroxymethyltransferase: glyA, CGZ69_24675, CGZ69_25340.
* D-Glycerate <=> 2-Hydroxy-3-oxopropanoate. D-Glycerate + NAD+ <=> 2-Hydroxy-3-oxopropanoate + NADH + H+ (R01745, EC 1.1.1.60). Catalysed by 2-hydroxy-3-oxopropionate reductase: CGZ69_29700.
* D-Glycerate <=> 2-Hydroxy-3-oxopropanoate. D-Glycerate + NADP+ <=> 2-Hydroxy-3-oxopropanoate + NADPH + H+ (R01747, EC 1.1.1.60). Catalysed by 2-hydroxy-3-oxopropionate reductase: CGZ69_29700.
* Chitin <=> N-Acetyl-D-glucosamine. Chitin + H2O <=> N-Acetyl-D-glucosamine + Chitin (R01206, EC 3.2.1.14). Catalysed by chitinase: CGZ69_22975, CGZ69_24735.
* Chitosan <=> D-Glucosaminide. Chitosan + H2O <=> D-Glucosaminide + Chitosan (R02833, EC 3.2.1.132). Catalysed by chitosanase: CGZ69_31535.
* Chitin <=> Chitobiose. Chitin + H2O <=> Chitobiose + Chitin (R02334, EC 3.2.1.14). Catalysed by chitinase: CGZ69_22975, CGZ69_24735.
* Chitobiose <=> N-Acetyl-D-glucosamine. Chitobiose + H2O <=> 2 N-Acetyl-D-glucosamine (R00022, EC 3.2.1.52). Catalysed by beta-N-acetylhexosaminidase: CGZ69_12480, CGZ69_23695; hexosaminidase: CGZ69_12630, CGZ69_13265, CGZ69_21835.
* Uroporphyrinogen I <=> Coproporphyrinogen I. Uroporphyrinogen I <=> Coproporphyrinogen I + 4 CO2 (R04972, EC 4.1.1.37). Catalysed by uroporphyrinogen decarboxylase: CGZ69_28790.
* Protoporphyrin <=> Magnesium protoporphyrin. ATP + Protoporphyrin + Magnesium cation + H2O <=> ADP + Orthophosphate + Magnesium protoporphyrin + 2 H+ (R03877, EC 6.6.1.1). Catalysed by magnesium chelatase subunit D: CGZ69_07945.
* Heme <=> Heme O. Heme + H2O + trans,trans-Farnesyl diphosphate <=> Heme O + Diphosphate (R07411, EC 2.5.1.141). Catalysed by heme o synthase: CGZ69_08195.
* Heme O <=> Heme A. Heme O + H2O + 2 Acceptor <=> Heme A + 2 Reduced acceptor (R07412, EC 1.17.99.9). Catalysed by heme a synthase: CGZ69_08180.
* Heme <=> Biliverdin. Heme + 6 Reduced ferredoxin + 3 Oxygen + 6 H+ <=> Biliverdin + Fe2+ + CO + 6 Oxidized ferredoxin + 3 H2O (R11579, EC 1.14.15.20). Catalysed by heme oxygenase (biliverdin-producing, ferredoxin): CGZ69_09760.
* Hydroxyproline <=> L-1-Pyrroline-3-hydroxy-5-carboxylate. Hydroxyproline + NAD+ <=> L-1-Pyrroline-3-hydroxy-5-carboxylate + NADH + H+ (R03291, EC 1.5.1.2). Catalysed by pyrroline-5-carboxylate reductase: proC.
* Hydroxyproline <=> L-1-Pyrroline-3-hydroxy-5-carboxylate. Hydroxyproline + NADP+ <=> L-1-Pyrroline-3-hydroxy-5-carboxylate + NADPH + H+ (R03293, EC 1.5.1.2). Catalysed by pyrroline-5-carboxylate reductase: proC.
* L-Proline <=> D-Proline (R01255, EC 5.1.1.4). Catalysed by proline racemase: CGZ69_22925.
* UMP <=> UTP. UTP + H2O <=> UMP + Diphosphate (R00662, EC 3.6.1.-). Catalysed by nucleoside triphosphate pyrophosphatase: CGZ69_22205.
* UMP <=> Uridine. UMP + H2O <=> Uridine + Orthophosphate (R00963, EC 3.1.3.5). Catalysed by 5'-nucleotidase: CGZ69_16675; 5'-nucleotidase: CGZ69_12875.
* UMP <=> Uracil. UMP + Diphosphate <=> Uracil + 5-Phospho-alpha-D-ribose 1-diphosphate (R00966, EC 2.4.2.9). Catalysed by uracil phosphoribosyltransferase: CGZ69_17290; pyrimidine operon attenuation protein / uracil phosphoribosyltransferase: CGZ69_05900.
* Thiamin diphosphate <=> Thiamin monophosphate. Thiamin diphosphate + H2O <=> Thiamin monophosphate + Orthophosphate (R00615, EC 3.6.1.15, 3.6.1.-). Catalysed by nucleoside-triphosphatase: CGZ69_32085; ribosome biogenesis GTPase / thiamine phosphate phosphatase: rsgA.
* Thiamin diphosphate <=> Thiamin triphosphate. Thiamin diphosphate + ADP <=> Thiamin triphosphate + AMP (R11319, EC 2.7.4.3). Catalysed by adenylate kinase: CGZ69_21185.
* 1-Phosphatidyl-D-myo-inositol <=> Inositol 1-phosphate. 1-Phosphatidyl-D-myo-inositol + H2O <=> Inositol 1-phosphate + 1,2-Diacyl-sn-glycerol (R03332, EC 3.1.4.3, 4.6.1.13). Catalysed by phospholipase C: CGZ69_25515; 1-phosphatidylinositol phosphodiesterase: CGZ69_16670.
* Inositol 1-phosphate <=> myo-Inositol. Inositol 1-phosphate + H2O <=> myo-Inositol + Orthophosphate (R01185, EC 3.1.3.25). Catalysed by myo-inositol-1(or 4)-monophosphatase: CGZ69_27500.
* myo-Inositol <=> 2,4,6/3,5-Pentahydroxycyclohexanone. myo-Inositol + NAD+ <=> 2,4,6/3,5-Pentahydroxycyclohexanone + NADH + H+ (R01183, EC 1.1.1.18). Catalysed by myo-inositol 2-dehydrogenase / D-chiro-inositol 1-dehydrogenase: CGZ69_30220.
* 2,4,6/3,5-Pentahydroxycyclohexanone <=> 3D-3,5/4-Trihydroxycyclohexane-1,2-dione. 2,4,6/3,5-Pentahydroxycyclohexanone <=> 3D-3,5/4-Trihydroxycyclohexane-1,2-dione + H2O (R02782, EC 4.2.1.44). Catalysed by inosose dehydratase: CGZ69_12365.
* 3D-3,5/4-Trihydroxycyclohexane-1,2-dione <=> 5-Deoxy-D-glucuronate. 3D-3,5/4-Trihydroxycyclohexane-1,2-dione + H2O <=> 5-Deoxy-D-glucuronate (R08603, EC 3.7.1.22). Catalysed by 3D-(3,5/4)-trihydroxycyclohexane-1,2-dione acylhydrolase (decyclizing): iolD (CGZ69_12345).
* 1-Phosphatidyl-D-myo-inositol <=> Phosphatidyl-myo-inositol monomannoside. GDP-D-mannose + 1-Phosphatidyl-D-myo-inositol <=> GDP + Phosphatidyl-myo-inositol monomannoside (R12038, EC 2.4.1.345). Catalysed by phosphatidyl-myo-inositol alpha-mannosyltransferase: CGZ69_06095.
* Triacylated phosphatidyl-myo-inositol monomannoside <=> Triacylated phosphatidyl-myo-inositol dimannoside. GDP-D-mannose + Triacylated phosphatidyl-myo-inositol monomannoside <=> GDP + Triacylated phosphatidyl-myo-inositol dimannoside (R12041, EC 2.4.1.346). Catalysed by phosphatidyl-myo-inositol dimannoside synthase: CGZ69_09240.
* Triacylated phosphatidyl-myo-inositol dimannoside <=> Triacylated phosphatidyl-myo-inositol trimannoside. GDP-D-mannose + Triacylated phosphatidyl-myo-inositol dimannoside <=> GDP + Triacylated phosphatidyl-myo-inositol trimannoside (R11994, EC 2.4.1.-). Catalysed by alpha-1,6-mannosyltransferase: CGZ69_05515.
* Phosphatidyl-myo-inositol monomannoside <=> Phosphatidyl-myo-inositol dimannoside. GDP-D-mannose + Phosphatidyl-myo-inositol monomannoside <=> GDP + Phosphatidyl-myo-inositol dimannoside (R12040, EC 2.4.1.346). Catalysed by phosphatidyl-myo-inositol dimannoside synthase: CGZ69_09240.
* Menaquinone <=> Menaquinol. Menaquinone + H+ + NADH <=> Menaquinol + NAD+ (R02964, EC 1.6.5.2). Catalysed by NAD(P)H dehydrogenase (quinone): CGZ69_21910; NAD(P)H dehydrogenase (quinone): CGZ69_13880.
* 2-Polyprenyl-6-methoxy-1,4-benzoquinone <=> 2-Polyprenyl-3-methyl-6-methoxy-1,4-benzoquinone. 2-Polyprenyl-6-methoxy-1,4-benzoquinone + S-Adenosyl-L-methionine <=> 2-Polyprenyl-3-methyl-6-methoxy-1,4-benzoquinone + S-Adenosyl-L-homocysteine (R08774). Catalysed by demethylmenaquinone methyltransferase / 2-methoxy-6-polyprenyl-1,4-benzoquinol methylase: CGZ69_20560.
* Links Ubiquinol and Ubiquinone. 2 Ubiquinol + Oxygen + 4 H+ <=> 2 Ubiquinone + 2 H2O + 4 H+ (R11325, EC 7.1.1.7). Catalysed by cytochrome bd ubiquinol oxidase subunit I: CGZ69_17665; cytochrome bd ubiquinol oxidase subunit II: cydB (CGZ69_17660).
* L-Homocysteine <=> L-Methionine. S-Methyl-L-methionine + L-Homocysteine <=> 2 L-Methionine (R11063, EC 2.1.1.10). Catalysed by homocysteine S-methyltransferase: CGZ69_28375.
* meso-2,6-Diaminoheptanedioate <=> UDP-N-acetylmuramoyl-L-alanyl-gamma-D-glutamyl-meso-2,6-diaminopimelate. ATP + UDP-N-acetylmuramoyl-L-alanyl-D-glutamate + meso-2,6-Diaminoheptanedioate <=> ADP + Orthophosphate + UDP-N-acetylmuramoyl-L-alanyl-gamma-D-glutamyl-meso-2,6-diaminopimelate (R02788, EC 6.3.2.13). Catalysed by UDP-N-acetylmuramoyl-L-alanyl-D-glutamate--2,6-diaminopimelate ligase: CGZ69_00880, CGZ69_09005.
* UDP-N-acetylmuramoyl-L-alanyl-gamma-D-glutamyl-meso-2,6-diaminopimelate <=> UDP-N-acetylmuramoyl-L-alanyl-D-glutamyl-6-carboxy-L-lysyl-D-alanyl-D-alanine. ATP + UDP-N-acetylmuramoyl-L-alanyl-gamma-D-glutamyl-meso-2,6-diaminopimelate + D-Alanyl-D-alanine <=> ADP + Orthophosphate + UDP-N-acetylmuramoyl-L-alanyl-D-glutamyl-6-carboxy-L-lysyl-D-alanyl-D-alanine (R04617, EC 6.3.2.10). Catalysed by UDP-N-acetylmuramoyl-tripeptide--D-alanyl-D-alanine ligase: CGZ69_09000.
* UDP-N-acetylmuramoyl-L-alanyl-D-glutamyl-6-carboxy-L-lysyl-D-alanyl-D-alanine <=> Undecaprenyl-diphospho-N-acetylmuramoyl-L-alanyl-D-glutamyl-meso-2,6-diaminopimeloyl-D-alanyl-D-alanine. UDP-N-acetylmuramoyl-L-alanyl-D-glutamyl-6-carboxy-L-lysyl-D-alanyl-D-alanine + di-trans,poly-cis-Undecaprenyl phosphate <=> UMP + Undecaprenyl-diphospho-N-acetylmuramoyl-L-alanyl-D-glutamyl-meso-2,6-diaminopimeloyl-D-alanyl-D-alanine (R05630, EC 2.7.8.13). Catalysed by phospho-N-acetylmuramoyl-pentapeptide-transferase: CGZ69_08995.
* Undecaprenyl-diphospho-N-acetylmuramoyl-L-alanyl-D-glutamyl-meso-2,6-diaminopimeloyl-D-alanyl-D-alanine <=> Undecaprenyl-diphospho-N-acetylmuramoyl-(N-acetylglucosamine)-L-alanyl-D-glutamyl-meso-2,6-diaminopimeloyl-D-alanyl-D-alanine. Undecaprenyl-diphospho-N-acetylmuramoyl-L-alanyl-D-glutamyl-meso-2,6-diaminopimeloyl-D-alanyl-D-alanine + UDP-N-acetyl-alpha-D-glucosamine <=> Undecaprenyl-diphospho-N-acetylmuramoyl-(N-acetylglucosamine)-L-alanyl-D-glutamyl-meso-2,6-diaminopimeloyl-D-alanyl-D-alanine + UDP (R05032, EC 2.4.1.227). Catalysed by UDP-N-acetylglucosamine--N-acetylmuramyl-(pentapeptide) pyrophosphoryl-undecaprenol N-acetylglucosamine transferase: murG (CGZ69_08980).
* Sucrose <=> D-Glucose + D-Fructose. Sucrose + H2O <=> D-Fructose + D-Glucose (R00801, EC 3.2.1.10, 3.2.1.20, 3.2.1.26). Catalysed by oligo-1,6-glucosidase: CGZ69_01925, CGZ69_34270; alpha-glucosidase: CGZ69_05440, CGZ69_28330, CGZ69_28995; beta-fructofuranosidase: CGZ69_30490, CGZ69_34250.
* UDP-glucose <=> alpha,alpha'-Trehalose 6-phosphate. UDP-glucose + alpha-D-Glucose 6-phosphate <=> UDP + alpha,alpha'-Trehalose 6-phosphate (R02737, EC 2.4.1.15). Catalysed by trehalose 6-phosphate synthase: CGZ69_16210.
* alpha,alpha'-Trehalose 6-phosphate <=> alpha,alpha-Trehalose. alpha,alpha'-Trehalose 6-phosphate + H2O <=> alpha,alpha-Trehalose + Orthophosphate (R02778, EC 3.1.3.12). Catalysed by trehalose 6-phosphate phosphatase: otsB (CGZ69_16215).
* Cellobiose <=> D-Glucose. Cellobiose + H2O <=> 2 D-Glucose (R00306, EC 3.2.1.21). Catalysed by beta-glucosidase: CGZ69_29225, CGZ69_31710.
* Cellulose <=> Cellodextrin. Cellulose + H2O <=> Cellulose + Cellodextrin (R11307, EC 3.2.1.4). Catalysed by endoglucanase: CGZ69_12860, CGZ69_33165.
* Cellodextrin <=> Cellobiose. Cellodextrin + (n-2) H2O <=> (n-2) D-Glucose + Cellobiose (R02887, EC 3.2.1.21). Catalysed by beta-glucosidase: CGZ69_29225, CGZ69_31710.
* Cellodextrin <=> Cellobiose (R11308, EC 3.2.1.4). Catalysed by endoglucanase: CGZ69_12860, CGZ69_33165.
* beta-D-Glucoside <=> D-Glucose. beta-D-Glucoside + H2O <=> D-Glucose + ROH (R03527, EC 3.2.1.21). Catalysed by beta-glucosidase: CGZ69_29225, CGZ69_31710.
* D-Glucuronolactone <=> D-Glucarate. D-Glucuronolactone + NAD+ + 2 H2O <=> D-Glucarate + NADH + H+ (R02957, EC 1.2.1.3). Catalysed by aldehyde dehydrogenase (NAD+): CGZ69_10460, CGZ69_19755, CGZ69_22150, CGZ69_34025.
* 2,5-Dioxopentanoate <=> 2-Oxoglutarate. 2,5-Dioxopentanoate + NAD+ + H2O <=> 2-Oxoglutarate + NADH + H+ (R11768, EC 1.2.1.-). Catalysed by alpha-ketoglutaric semialdehyde dehydrogenase: CGZ69_22930.
* O-Succinyl-L-homoserine <=> 2-Oxobutanoate. O-Succinyl-L-homoserine + H2O <=> 2-Oxobutanoate + Succinate + Ammonia (R00999, EC 2.5.1.48). Catalysed by cystathionine gamma-synthase: CGZ69_22330.
* O-Succinyl-L-homoserine <=> L-Homocysteine. O-Succinyl-L-homoserine + Hydrogen sulfide <=> L-Homocysteine + Succinate (R01288, EC 2.5.1.48). Catalysed by cystathionine gamma-synthase: CGZ69_22330.
* Indole-3-acetaldehyde <=> Indole-3-acetate. Indole-3-acetaldehyde + NAD+ + H2O <=> Indole-3-acetate + NADH + H+ (R02678, EC 1.2.1.3). Catalysed by aldehyde dehydrogenase (NAD+): CGZ69_10460, CGZ69_19755, CGZ69_22150, CGZ69_34025.
* (Indol-3-yl)acetamide <=> Indole-3-acetate. (Indol-3-yl)acetamide + H2O <=> Indole-3-acetate + Ammonia (R03096, EC 3.5.1.4). Catalysed by amidase: CGZ69_29990, CGZ69_30375.
* 3-Oxoadipate <=> 2-Maleylacetate. 3-Oxoadipate + NAD+ <=> 2-Maleylacetate + NADH + H+ (R02988, EC 1.3.1.32). Catalysed by maleylacetate reductase: CGZ69_14810.
* 3-Oxoadipate <=> 2-Maleylacetate. 3-Oxoadipate + NADP+ <=> 2-Maleylacetate + NADPH + H+ (R02989, EC 1.3.1.32). Catalysed by maleylacetate reductase: CGZ69_14810.
* L-Formylkynurenine <=> Formylanthranilate. L-Formylkynurenine + H2O <=> Formylanthranilate + L-Alanine (R03936, EC 3.7.1.3). Catalysed by kynureninase: kynU.
* Anthranilate <=> L-Kynurenine. L-Kynurenine + H2O <=> Anthranilate + L-Alanine (R00987, EC 3.7.1.3). Catalysed by kynureninase: kynU.
* 3-Hydroxyanthranilate <=> Cinnavalininate. 2 3-Hydroxyanthranilate + 4 Oxygen <=> Cinnavalininate + 2 Superoxide + 2 Hydrogen peroxide + 2 H+ (R02670, EC 1.11.1.21, 1.11.1.6). Catalysed by catalase: CGZ69_23565, CGZ69_29695; catalase-peroxidase: katG.
* Nicotinate D-ribonucleotide <=> Nicotinate. Nicotinate D-ribonucleotide + Diphosphate + ADP + Orthophosphate <=> Nicotinate + 5-Phospho-alpha-D-ribose 1-diphosphate + ATP + H2O + H+ (R01724, EC 6.3.4.21). Catalysed by nicotinate phosphoribosyltransferase: CGZ69_13125.
* Nicotinate <=> Nicotinamide. Nicotinamide + H2O <=> Nicotinate + Ammonia (R01268, EC 3.5.1.19). Catalysed by nicotinamidase/pyrazinamidase: CGZ69_13130.
* Nicotinate D-ribonucleotide <=> Deamino-NAD+. Deamino-NAD+ + H2O <=> AMP + Nicotinate D-ribonucleotide (R03004, EC 3.6.1.22). Catalysed by NAD+ diphosphatase: CGZ69_23435.
* Nicotinate D-ribonucleotide <=> Nicotinate D-ribonucleoside. Nicotinate D-ribonucleotide + H2O <=> Nicotinate D-ribonucleoside + Orthophosphate (R03346, EC 3.1.3.5). Catalysed by 5'-nucleotidase: CGZ69_16675; 5'-nucleotidase: CGZ69_12875.
* Nicotinate D-ribonucleoside <=> Nicotinate. Nicotinate D-ribonucleoside + Orthophosphate <=> Nicotinate + alpha-D-Ribose 1-phosphate + H+ (R02295, EC 2.4.2.1). Catalysed by purine-nucleoside phosphorylase: CGZ69_22170.
* NAD+ <=> NADP+. ATP + NAD+ <=> ADP + NADP+ (R00104, EC 2.7.1.23). Catalysed by NAD+ kinase: CGZ69_07570.
* dGDP <=> dGTP. dGTP + Pyruvate <=> dGDP + Phosphoenolpyruvate (R01858, EC 2.7.1.40). Catalysed by pyruvate kinase: pyk.
* dGDP <=> dGMP. ATP + dGMP <=> ADP + dGDP (R02090, EC 2.7.4.8). Catalysed by guanylate kinase: CGZ69_05855.
* dCDP <=> dCMP. ATP + dCMP <=> ADP + dCDP (R01665, EC 2.7.4.25). Catalysed by CMP/dCMP kinase: CGZ69_07395.
* Links Enzyme N6-(lipoyl)lysine + 4-Methyl-2-oxopentanoate and [Dihydrolipoyllysine-residue (2-methylpropanoyl)transferase] S-(3-methylbutanoyl)dihydrolipoyllysine. 4-Methyl-2-oxopentanoate + Enzyme N6-(lipoyl)lysine <=> [Dihydrolipoyllysine-residue (2-methylpropanoyl)transferase] S-(3-methylbutanoyl)dihydrolipoyllysine + CO2 (R01702, EC 1.2.4.4). Catalysed by 2-oxoisovalerate dehydrogenase E1 component subunit alpha: pdhA; 2-oxoisovalerate dehydrogenase E1 component subunit beta: CGZ69_18220, CGZ69_18300.
* L-Alanine <=> Pyruvate. L-Alanine + NAD+ + H2O <=> Pyruvate + Ammonia + NADH + H+ (R00396, EC 1.4.1.1). Catalysed by alanine dehydrogenase: ald (CGZ69_07470).
* L-Alanine <=> D-Alanine (R00401, EC 5.1.1.1). Catalysed by alanine racemase: CGZ69_21300.
* Formate <=> CO2. Formate + NAD+ <=> H+ + CO2 + NADH (R00519, EC 1.17.1.9). Catalysed by formate dehydrogenase subunit gamma: CGZ69_06945.
* L-Citrulline <=> L-Arginine. L-Arginine + H2O <=> L-Citrulline + Ammonia (R00552, EC 3.5.3.6). Catalysed by arginine deiminase: CGZ69_28440.
* 4-Guanidinobutanamide <=> 4-Guanidinobutanoate. 4-Guanidinobutanamide + H2O <=> 4-Guanidinobutanoate + Ammonia (R03180, EC 3.5.1.4). Catalysed by amidase: CGZ69_29990, CGZ69_30375.
* 4-Guanidinobutanoate <=> 4-Aminobutanoate. L-Arginine + 4-Aminobutanoate <=> L-Ornithine + 4-Guanidinobutanoate (R01989, EC 2.1.4.1). Catalysed by glycine amidinotransferase: CGZ69_01885.
* L-Arginine <=> D-Arginine (R00567, EC 5.1.1.10). Catalysed by amino-acid racemase: CGZ69_13875.
* D-Arginine <=> 5-Guanidino-2-oxopentanoate. D-Arginine + H2O + Oxygen <=> 5-Guanidino-2-oxopentanoate + Ammonia + Hydrogen peroxide (R02923, EC 1.4.3.3). Catalysed by D-amino-acid oxidase: CGZ69_29245, CGZ69_31770.
* Indole <=> L-Tryptophan. L-Serine + Indole <=> L-Tryptophan + H2O (R00674, EC 4.2.1.20). Catalysed by tryptophan synthase alpha chain: CGZ69_08740.
* Pyridoxal phosphate <=> Pyridoxamine phosphate. Pyridoxamine phosphate + H2O + Oxygen <=> Pyridoxal phosphate + Ammonia + Hydrogen peroxide (R00277, EC 1.4.3.5). Catalysed by pyridoxamine 5'-phosphate oxidase: CGZ69_15515, pdxH.
* D-Gluconic acid <=> 6-Phospho-D-gluconate. ATP + D-Gluconic acid <=> ADP + 6-Phospho-D-gluconate (R01737, EC 2.7.1.12). Catalysed by gluconokinase: CGZ69_06935.
* O-Phospho-L-serine <=> L-Cysteine. O-Phospho-L-serine + Hydrogen sulfide <=> L-Cysteine + Orthophosphate (R07274, EC 2.5.1.47). Catalysed by cysteine synthase: CGZ69_04070.
* O-Phospho-L-serine <=> S-Sulfo-L-cysteine. O-Phospho-L-serine + Thiosulfate <=> S-Sulfo-L-cysteine + Orthophosphate (R12092, EC 2.8.5.1). Catalysed by S-sulfo-L-cysteine synthase (3-phospho-L-serine-dependent): CGZ69_35680, CGZ69_35790.
* 3-Hydroxy-9,10-secoandrosta-1,3,5(10)-triene-9,17-dione <=> 3,4-Dihydroxy-9,10-secoandrosta-1,3,5(10)-triene-9,17-dione. 3-Hydroxy-9,10-secoandrosta-1,3,5(10)-triene-9,17-dione + Reduced FMN + Oxygen <=> 3,4-Dihydroxy-9,10-secoandrosta-1,3,5(10)-triene-9,17-dione + FMN + H2O (R09819, EC 1.14.14.12). Catalysed by 3-hydroxy-9,10-secoandrosta-1,3,5(10)-triene-9,17-dione monooxygenase reductase component: CGZ69_15545.
* 3-[(3aS,4S,7aS)-7a-Methyl-1,5-dioxo-octahydro-1H-inden-4-yl]propanoate <=> 3-[(3aS,4S,7aS)-7a-Methyl-1,5-dioxo-octahydro-1H-inden-4-yl]propanoyl-CoA. ATP + 3-[(3aS,4S,7aS)-7a-Methyl-1,5-dioxo-octahydro-1H-inden-4-yl]propanoate + CoA <=> AMP + Diphosphate + 3-[(3aS,4S,7aS)-7a-Methyl-1,5-dioxo-octahydro-1H-inden-4-yl]propanoyl-CoA (R10769, EC 6.2.1.41). Catalysed by HIP---CoA ligase: CGZ69_15455.
* Thymine <=> Thymidine. Thymidine + Orthophosphate <=> Thymine + 2-Deoxy-D-ribose 1-phosphate (R01570, EC 2.4.2.4). Catalysed by thymidine phosphorylase: CGZ69_22060.
* Thymidine <=> dTMP. ATP + Thymidine <=> ADP + dTMP (R01567, EC 2.7.1.21). Catalysed by thymidine kinase: CGZ69_27435.
* dTTP <=> dTMP. dTTP + H2O <=> dTMP + Diphosphate (R11323, EC 3.6.1.-). Catalysed by nucleoside triphosphate pyrophosphatase: CGZ69_22205.
* Thymidine <=> dTMP. dTMP + H2O <=> Thymidine + Orthophosphate (R01569, EC 3.1.3.5). Catalysed by 5'-nucleotidase: CGZ69_16675; 5'-nucleotidase: CGZ69_12875.
* 7,8-Diaminononanoate <=> 8-Amino-7-(carboxyamino)nonanoate. 7,8-Diaminononanoate + CO2 <=> 8-Amino-7-(carboxyamino)nonanoate (R12933, EC 6.3.3.3). Catalysed by dethiobiotin synthetase: CGZ69_04890.
* 3-Hydroxypimeloyl-CoA <=> 3-Oxopimeloyl-CoA. 3-Hydroxypimeloyl-CoA + NAD+ <=> 3-Oxopimeloyl-CoA + NADH + H+ (R05305, EC 1.1.1.35). Catalysed by 3-hydroxyacyl-CoA dehydrogenase / enoyl-CoA hydratase / 3-hydroxybutyryl-CoA epimerase: CGZ69_31655; 3-hydroxyacyl-CoA dehydrogenase: CGZ69_34015.
* 3-Oxopimeloyl-CoA <=> Glutaryl-CoA. 3-Oxopimeloyl-CoA + CoA <=> Glutaryl-CoA + Acetyl-CoA (R05586, EC 2.3.1.16). Catalysed by acetyl-CoA acyltransferase: CGZ69_10470, CGZ69_28770, CGZ69_33775, CGZ69_33945.
* Biotin <=> Biotinyl-5'-AMP. ATP + Biotin <=> Diphosphate + Biotinyl-5'-AMP (R01074, EC 6.3.4.15). Catalysed by BirA family transcriptional regulator, biotin operon repressor / biotin---[acetyl-CoA-carboxylase] ligase: CGZ69_22235.
* Biotinyl-5'-AMP <=> Holo-[carboxylase]. Biotinyl-5'-AMP + Apo-[carboxylase] <=> AMP + Holo-[carboxylase] (R05145, EC 6.3.4.15). Catalysed by BirA family transcriptional regulator, biotin operon repressor / biotin---[acetyl-CoA-carboxylase] ligase: CGZ69_22235.
* Urea <=> HCO3-. Urea + 2 H2O <=> HCO3- + 2 Ammonia (R13420, EC 3.5.1.5). Catalysed by urease subunit alpha: CGZ69_04820, CGZ69_25660; urease subunit beta: CGZ69_04825; urease subunit gamma: CGZ69_04830; urease subunit gamma/beta: ureA (CGZ69_25655).
* HCO3- <=> CO2. HCO3- + H+ <=> CO2 + H2O (R10092, EC 4.2.1.1). Catalysed by carbonic anhydrase: CGZ69_01190, CGZ69_09025, CGZ69_10350, CGZ69_19510, CGZ69_29930, CGZ69_33810, CGZ69_35385.
* alpha-Maltose 1-phosphate <=> Amylose. alpha-Maltose 1-phosphate + Amylose(n) <=> Orthophosphate + Amylose(n+2) (R09994, EC 2.4.99.16). Catalysed by starch synthase (maltosyl-transferring): CGZ69_25045.
* Starch <=> Dextrin. Starch <=> Dextrin + Maltose (R02112, EC 3.2.1.1). Catalysed by alpha-amylase: CGZ69_28340; maltose alpha-D-glucosyltransferase / alpha-amylase: treS (CGZ69_25040).
* Maltodextrin <=> Maltose. Maltodextrin + H2O <=> Maltose (R11262, EC 3.2.1.1). Catalysed by alpha-amylase: CGZ69_28340; maltose alpha-D-glucosyltransferase / alpha-amylase: treS.
* Maltose <=> D-Glucose. Maltose + H2O <=> 2 D-Glucose (R00028, EC 3.2.1.20). Catalysed by alpha-glucosidase: CGZ69_05440, CGZ69_28330, CGZ69_28995.
* Maltose <=> alpha,alpha-Trehalose (R01557, EC 5.4.99.16). Catalysed by maltose alpha-D-glucosyltransferase / alpha-amylase: treS.
* Maltose <=> D-Glucose. Amylose + n D-Glucose <=> n Maltose (R05196, EC 2.4.1.25). Catalysed by 4-alpha-glucanotransferase: malQ.
* Maltose <=> alpha-Maltose 1-phosphate. ATP + Maltose <=> ADP + alpha-Maltose 1-phosphate (R09945, EC 2.7.1.175). Catalysed by maltokinase: CGZ69_25035.
* 4a-Hydroxytetrahydrobiopterin <=> Dihydrobiopterin. 4a-Hydroxytetrahydrobiopterin <=> Dihydrobiopterin + H2O (R04734, EC 4.2.1.96). Catalysed by 4a-hydroxytetrahydrobiopterin dehydratase: CGZ69_30785.
* Naringenin <=> Naringenin 7-O-beta-D-glucoside. Naringenin 7-O-beta-D-glucoside + H2O <=> Naringenin + beta-D-Glucose (R13081, EC 3.2.1.21). Catalysed by beta-glucosidase: CGZ69_29225, CGZ69_31710.
* Ectoine <=> 5-Hydroxyectoine. Ectoine + 2-Oxoglutarate + Oxygen <=> 5-Hydroxyectoine + Succinate + CO2 (R08050, EC 1.14.11.55). Catalysed by ectoine hydroxylase: thpD (CGZ69_08005).
* (S)-4-Hydroxymandelonitrile <=> Dhurrin. Dhurrin + H2O <=> (S)-4-Hydroxymandelonitrile + beta-D-Glucose (R10035, EC 3.2.1.21). Catalysed by beta-glucosidase: CGZ69_29225, CGZ69_31710.
* Sphinganine <=> Dihydroceramide. Dihydroceramide + H2O <=> Fatty acid + Sphinganine (R06518, EC 3.5.1.23). Catalysed by neutral ceramidase: CGZ69_03550.
* Phytosphingosine <=> Phytoceramide. Phytoceramide + H2O <=> Fatty acid + Phytosphingosine (R06528, EC 3.5.1.23). Catalysed by neutral ceramidase: CGZ69_03550.
* Reduced FMN <=> FMN. Reduced FMN + NADP+ <=> FMN + NADPH + H+ (R05706, EC 1.5.1.38). Catalysed by FMN reductase: CGZ69_18460.
* Reduced FMN <=> Prenylated FMNH2. Dimethylallyl phosphate + Reduced FMN <=> Prenylated FMNH2 + Orthophosphate (R11225, EC 2.5.1.129). Catalysed by flavin prenyltransferase: CGZ69_20480.
* S-(Hydroxymethyl)glutathione <=> S-Formylglutathione. S-(Hydroxymethyl)glutathione + NAD+ <=> S-Formylglutathione + NADH + H+ (R06983, EC 1.1.1.284). Catalysed by S-(hydroxymethyl)glutathione dehydrogenase / alcohol dehydrogenase: CGZ69_07090, CGZ69_10330, CGZ69_32360.
* (GalNAc)2 (GlcA)1 (S)2 <=> DWA-2. G12336 + H2O <=> DWA-2 + N-Acetylgalactosamine 4-sulfate (R07825, EC 3.2.1.35). Catalysed by hyaluronoglucosaminidase: CGZ69_12140.
* dTDP-3-amino-2,3,6-trideoxy-4-keto-D-glucose <=> dTDP-3-amino-2,3,6-trideoxy-C-methyl-D-erythro-hexopyranos-4-ulose. dTDP-3-amino-2,3,6-trideoxy-4-keto-D-glucose + S-Adenosyl-L-methionine <=> dTDP-3-amino-2,3,6-trideoxy-C-methyl-D-erythro-hexopyranos-4-ulose + S-Adenosyl-L-homocysteine (R06627). Catalysed by methylation protein EvaC: CGZ69_24405.
* dTDP-3-amino-2,3,6-trideoxy-C-methyl-D-erythro-hexopyranos-4-ulose <=> dTDP-L-4-oxovancosamine (R06628, EC 5.1.3.-). Catalysed by 5-epimerase: CGZ69_24390.
* 5-Oxoproline <=> L-Glutamate. ATP + 5-Oxoproline + 2 H2O <=> ADP + Orthophosphate + L-Glutamate (R00251, EC 3.5.2.9). Catalysed by 5-oxoprolinase (ATP-hydrolysing) subunit A: CGZ69_34555.
* Propanoate <=> Propanoyl-CoA. ATP + Propanoate + CoA <=> ADP + Orthophosphate + Propanoyl-CoA (R00920, EC 6.2.1.13). Catalysed by acetate---CoA ligase (ADP-forming): CGZ69_15535.
* Propanoate <=> Propanoyl-CoA. ATP + Propanoate + CoA <=> AMP + Diphosphate + Propanoyl-CoA (R00925, EC 6.2.1.1). Catalysed by acetyl-CoA synthetase: acs.
* Propanoate <=> Propanoyl phosphate. ATP + Propanoate <=> ADP + Propanoyl phosphate (R01353, EC 2.7.2.1). Catalysed by acetate kinase: CGZ69_24935.
* D-Tagatose 6-phosphate <=> D-Tagatose 1,6-bisphosphate. D-Tagatose 6-phosphate + ATP <=> D-Tagatose 1,6-bisphosphate + ADP (R03236, EC 2.7.1.11). Catalysed by ATP-dependent phosphofructokinase / diphosphate-dependent phosphofructokinase: CGZ69_04695, CGZ69_09175, CGZ69_24945.
* myo-Inositol 4-phosphate <=> myo-Inositol. myo-Inositol 4-phosphate + H2O <=> myo-Inositol + Orthophosphate (R01186, EC 3.1.3.25). Catalysed by myo-inositol-1(or 4)-monophosphatase: CGZ69_27500.
* Glycerone <=> Glycerone phosphate. Phosphoenolpyruvate + Glycerone <=> Pyruvate + Glycerone phosphate (R01012, EC 2.7.1.121). Catalysed by phosphoenolpyruvate---glycerone phosphotransferase subunit DhaK: dhaK (CGZ69_00760), dhaK (CGZ69_00775), dhaK (CGZ69_03250); phosphoenolpyruvate---glycerone phosphotransferase subunit DhaL: dhaL (CGZ69_00765), dhaL (CGZ69_00780), dhaL (CGZ69_03255); phosphoenolpyruvate---glycerone phosphotransferase subunit DhaM: CGZ69_00745, CGZ69_03260.
* Agmatine <=> N-Carbamoylputrescine. Agmatine + H2O <=> N-Carbamoylputrescine + Ammonia (R01416, EC 3.5.3.12). Catalysed by agmatine deiminase: CGZ69_25665.
* 4-Aminobutyraldehyde <=> 4-Aminobutanoate. 4-Aminobutyraldehyde + NADP+ + H2O <=> 4-Aminobutanoate + NADPH + H+ (R01986, EC 1.2.1.3). Catalysed by aldehyde dehydrogenase (NAD+): CGZ69_10460, CGZ69_19755, CGZ69_22150, CGZ69_34025.
* 4-Aminobutyraldehyde <=> 4-Aminobutanoate. 4-Aminobutyraldehyde + NAD+ + H2O <=> 4-Aminobutanoate + NADH + H+ (R02549, EC 1.2.1.3). Catalysed by aldehyde dehydrogenase (NAD+): CGZ69_10460, CGZ69_19755, CGZ69_22150, CGZ69_34025.
* Putrescine <=> N-Acetylputrescine. Acetyl-CoA + Putrescine <=> CoA + N-Acetylputrescine (R01154, EC 2.3.1.57). Catalysed by diamine N-acetyltransferase: CGZ69_23070.
* 3,4-Dihydroxymandelaldehyde <=> 3,4-Dihydroxyphenylethyleneglycol. 3,4-Dihydroxyphenylethyleneglycol + NAD+ <=> 3,4-Dihydroxymandelaldehyde + NADH + H+ (R04880, EC 1.1.1.1). Catalysed by S-(hydroxymethyl)glutathione dehydrogenase / alcohol dehydrogenase: CGZ69_07090, CGZ69_10330, CGZ69_32360; alcohol dehydrogenase, propanol-preferring: CGZ69_30750.
* Creatinine <=> N-Methylhydantoin. Creatinine + H2O <=> N-Methylhydantoin + Ammonia (R02922, EC 3.5.4.21). Catalysed by cytosine/creatinine deaminase: CGZ69_20910; cytosine/creatinine deaminase: CGZ69_20445.
* L-Glutamate 5-semialdehyde <=> L-Glutamate. L-Glutamate 5-semialdehyde + NAD+ + H2O <=> L-Glutamate + NADH + H+ (R00245, EC 1.2.1.88). Catalysed by 1-pyrroline-5-carboxylate dehydrogenase: pruA.
* Raffinose <=> Sucrose. Raffinose + H2O <=> D-Galactose + Sucrose (R01103, EC 3.2.1.22). Catalysed by alpha-galactosidase: CGZ69_01905.
* Raffinose <=> Melibiose. Raffinose + H2O <=> Melibiose + D-Fructose (R02410, EC 3.2.1.26). Catalysed by beta-fructofuranosidase: CGZ69_30490, CGZ69_34250.
* Melibiose <=> D-Glucose. Melibiose + H2O <=> D-Galactose + D-Glucose (R01101, EC 3.2.1.22). Catalysed by alpha-galactosidase: CGZ69_01905.
* Stachyose <=> D-Gal alpha 1->6D-Gal alpha 1->6D-Glucose. Stachyose + H2O <=> D-Gal alpha 1->6D-Gal alpha 1->6D-Glucose + D-Fructose (R03635, EC 3.2.1.26). Catalysed by beta-fructofuranosidase: CGZ69_30490, CGZ69_34250.
* D-Gal alpha 1->6D-Gal alpha 1->6D-Glucose <=> D-Galactose. D-Gal alpha 1->6D-Gal alpha 1->6D-Glucose + H2O <=> D-Galactose + Melibiose (R05549, EC 3.2.1.22). Catalysed by alpha-galactosidase: CGZ69_01905.
* Raffinose <=> Stachyose. Stachyose + H2O <=> Raffinose + D-Galactose (R03634, EC 3.2.1.22). Catalysed by alpha-galactosidase: CGZ69_01905.
* sn-Glycerol 3-phosphate <=> Glycerol. sn-Glycerol 3-phosphate + H2O <=> Glycerol + Orthophosphate (R00841, EC 3.1.3.21). Catalysed by glycerol-1-phosphatase: CGZ69_07605.
* sn-Glycerol 3-phosphate <=> Glycerone phosphate. sn-Glycerol 3-phosphate + NAD+ <=> Glycerone phosphate + NADH + H+ (R00842, EC 1.1.1.94). Catalysed by glycerol-3-phosphate dehydrogenase (NAD(P)+): CGZ69_25880.
* sn-Glycerol 3-phosphate <=> Glycerone phosphate. sn-Glycerol 3-phosphate + NADP+ <=> Glycerone phosphate + NADPH + H+ (R00844, EC 1.1.1.94). Catalysed by glycerol-3-phosphate dehydrogenase (NAD(P)+): CGZ69_25880.
* sn-Glycerol 3-phosphate <=> Glycerol. ATP + Glycerol <=> ADP + sn-Glycerol 3-phosphate (R00847, EC 2.7.1.30). Catalysed by glycerol kinase: glpK (CGZ69_01295), glpK (CGZ69_05465), glpK (CGZ69_06805), glpK (CGZ69_24060).
* sn-Glycerol 3-phosphate <=> Glycerone phosphate. sn-Glycerol 3-phosphate + FAD <=> Glycerone phosphate + FADH2 (R00848, EC 1.1.5.3). Catalysed by glycerol-3-phosphate dehydrogenase: CGZ69_01290, CGZ69_06810, CGZ69_21445, CGZ69_32235, CGZ69_33610.
* Acylglycerone phosphate <=> O-Alkylglycerone phosphate. Acylglycerone phosphate + Long-chain alcohol <=> O-Alkylglycerone phosphate + Long-chain acid anion (R04311, EC 2.5.1.26). Catalysed by alkyldihydroxyacetonephosphate synthase: CGZ69_33600.
* N-Acetyl-D-glucosamine 6-phosphate <=> D-Glucosamine 6-phosphate. N-Acetyl-D-glucosamine 6-phosphate + H2O <=> D-Glucosamine 6-phosphate + Acetate (R02059, EC 3.5.1.25). Catalysed by N-acetylglucosamine-6-phosphate deacetylase: nagA (CGZ69_16245).
* N-Acetyl-D-glucosamine 6-phosphate <=> N-Acetylmuramic acid 6-phosphate. (R)-Lactate + N-Acetyl-D-glucosamine 6-phosphate <=> N-Acetylmuramic acid 6-phosphate + H2O (R08555, EC 4.2.1.126). Catalysed by N-acetylmuramic acid 6-phosphate etherase: murQ (CGZ69_16115).
* cis-4-Hydroxy-D-proline <=> 1-Pyrroline-4-hydroxy-2-carboxylate. cis-4-Hydroxy-D-proline + Oxygen <=> 1-Pyrroline-4-hydroxy-2-carboxylate + Hydrogen peroxide (R04221, EC 1.4.3.3). Catalysed by D-amino-acid oxidase: CGZ69_29245, CGZ69_31770.
* 3-(Methylthio)propanoate <=> 1,2-Dihydroxy-5-(methylthio)pent-1-en-3-one. 1,2-Dihydroxy-5-(methylthio)pent-1-en-3-one + Oxygen <=> 3-(Methylthio)propanoate + Formate + CO (R07363, EC 1.13.11.53). Catalysed by 1,2-dihydroxy-3-keto-5-methylthiopentene dioxygenase: CGZ69_04580.
* Lactosylceramide <=> Globotriaosylceramide. H2O + Globotriaosylceramide <=> D-Galactose + Lactosylceramide (R05961, EC 3.2.1.22). Catalysed by alpha-galactosidase: CGZ69_01905.
* Globotriaosylceramide <=> Globoside. H2O + Globoside <=> N-Acetyl-D-galactosamine + Globotriaosylceramide (R05963, EC 3.2.1.52). Catalysed by hexosaminidase: CGZ69_12630, CGZ69_13265, CGZ69_21835.
* GM3 <=> GM2. GM2 + H2O <=> GM3 + N-Acetyl-D-galactosamine (R06004, EC 3.2.1.52). Catalysed by hexosaminidase: CGZ69_12630, CGZ69_13265, CGZ69_21835.
* CDP-diacylglycerol <=> Phosphatidylglycerophosphate. CDP-diacylglycerol + sn-Glycerol 3-phosphate <=> CMP + Phosphatidylglycerophosphate (R01801, EC 2.7.8.5). Catalysed by CDP-diacylglycerol---glycerol-3-phosphate 3-phosphatidyltransferase: pgsA (CGZ69_26790).

This pathway is Metabolic pathways - Streptomyces peucetius subsp. caesius.
KEGG pathway speu01100
